Achromobacter xylosoxidans GCA_001957045.1 (cristalzucsd/Achromobacter_xylosoxidans): Alternate Carbon Metabolism
Organism: Achromobacter xylosoxidans
169 reactions and 152 genes.
The model file names no subsystems; reactions are grouped by the subsystem or pathway that their identifiers have in BiGG, VMH, KEGG or MetaCyc, so a group may be only a fragment of its pathway.

1. Phosphopentomutase, EC 5.4.2.7, 5.4.2.2
   Alpha-D-Ribose 1-phosphate ⇌ Alpha-D-Ribose 5-phosphate  (cytoplasm)
   Genes: G_OMG86548__46__1 or G_OMG91925__46__1

2. Ribose 5-phosphate phosphatase
   Alpha-D-Ribose 5-phosphate + H2O → D-Ribose + Phosphate  (cytoplasm)
   Genes: G_OMG76943__46__1

3. Ribokinase, EC 2.7.1.15
   D-Ribose + ATP → Alpha-D-Ribose 5-phosphate + H+ + ADP  (cytoplasm)
   Genes: G_OMG84573__46__1

4. Arabinose-5-phosphate isomerase, EC 5.3.1.13
   D-Ribulose 5-phosphate ⇌ D-Arabinose 5-phosphate  (cytoplasm)
   Genes: G_OMG76263__46__1

5. Aldehyde dehydrogenase (acetaldehyde, NADP), EC 1.2.1.4, 1.2.1.-, 1.2.1.5
   NADP+ + H2O + Acetaldehyde → Acetate + 2 H+ + NADPH  (cytoplasm)
   Genes: G_OMG89361__46__1 or G_OMG90981__46__1 or G_OMG91857__46__1 or G_OMG78701__46__1 or G_OMG90379__46__1

6. L-rhamnose isomerase, EC 5.3.1.14
   L-Rhamnose ⇌ L-Rhamnulose  (cytoplasm)

7. Rhamnulokinase, EC 2.7.1.5
   ATP + L-Rhamnulose → H+ + ADP + L-Rhamnulose 1-phosphate  (cytoplasm)

8. Rhamnulose-1-phosphate aldolase, EC 4.1.2.19
   L-Rhamnulose 1-phosphate ⇌ Dihydroxyacetone phosphate + L-Lactaldehyde  (cytoplasm)
   Genes: G_OMG89321__46__1

9. Tagatose-bisphosphate aldolase, EC 4.1.2.40
   D-Tagatose 1,6-biphosphate ⇌ Dihydroxyacetone phosphate + Glyceraldehyde 3-phosphate  (cytoplasm)
   Genes: G_OMG91622__46__1

10. Glycerol-3-phosphate dehydrogenase (NADP), EC 1.1.1.94
   Glycerol 3-phosphate + NADP+ ⇌ Dihydroxyacetone phosphate + H+ + NADPH  (cytoplasm)
   Genes: G_OMG76307__46__1

11. Alkaline phosphatase, EC 3.1.3.2, 3.1.3.1
   Dihydroxyacetone phosphate + H2O → Phosphate + Dihydroxyacetone  (cytoplasm)
   Genes: G_OMG86496__46__1

12. Dihydroxyacetone phosphotransferase, EC 2.7.1.121
   Phosphoenolpyruvate + Dihydroxyacetone → Dihydroxyacetone phosphate + Pyruvate  (cytoplasm)
   Genes: G_OMG81718__46__1

13. L-fuculose 1-phosphate aldolase, EC 4.1.2.17
   L-Fuculose 1-phosphate ⇌ Dihydroxyacetone phosphate + L-Lactaldehyde  (cytoplasm)
   Genes: G_OMG76335__46__1

14. Lacaldehyde reductase (S-propane-1,2-diol forming), EC 1.1.1.77
   H+ + L-Lactaldehyde + NADH ⇌ NAD+ + (S)-Propane-1,2-diol  (cytoplasm)
   Genes: G_OMG90379__46__1

15. Lactaldehyde dehydrogenase, EC 1.2.1.22
   NAD+ + L-Lactaldehyde + H2O → 2 H+ + L-Lactate + NADH  (cytoplasm)
   Genes: G_OMG87532__46__1 or G_OMG91028__46__1 or G_OMG91028__46__1 or G_OMG91028__46__1 or G_OMG85805__46__1 or G_OMG81704__46__1 or G_OMG88071__46__1 or G_OMG90380__46__1

16. 2-keto-3-deoxy-L-rhamnonate aldolase
   2-dehydro-3-deoxy-L-rhamnonate ⇌ L-Lactaldehyde + Pyruvate  (cytoplasm)
   Genes: G_OMG80165__46__1

17. Lacaldehyde reductase (S-propane-1,2-diol forming)
   H+ + L-Lactaldehyde + NADPH → NADP+ + (S)-Propane-1,2-diol  (cytoplasm)
   Genes: G_OMG91587__46__1 or G_OMG78730__46__1

18. Methylisocitrate lyase, EC 4.1.3.30
   Methylisocitrate ⇌ Succinate + Pyruvate  (cytoplasm)
   Genes: G_OMG85694__46__1 or G_OMG85694__46__1

19. 2-dehydro-3-deoxy-D-arabinonate Aldolase
   2-dehydro-3-deoxy-D-arabinonate ⇌ Pyruvate + Glycolaldehyde  (cytoplasm)
   Genes: G_OMG87615__46__1

20. 2-dehydro-3-deoxy-6-phosphogalactonate aldolase, EC 4.1.2.21, 4.1.2.55
   2-Dehydro-3-deoxy-D-galactonate 6-phosphate ⇌ Glyceraldehyde 3-phosphate + Pyruvate  (cytoplasm)
   Genes: G_OMG88080__46__1

21. Glyceraldehyde-3-phosphate phosphatase
   Glyceraldehyde 3-phosphate + H2O → D-Glyceraldehyde + Phosphate  (cytoplasm)
   Genes: G_OMG76943__46__1

22. Alcohol dehydrogenase (glycerol), EC 1.1.1.72, 1.1.1.21
   D-Glyceraldehyde + H+ + NADH ⇌ NAD+ + Glycerol  (cytoplasm)
   Genes: G_OMG91587__46__1

23. Glycerol kinase, EC 2.7.1.30
   ATP + Glycerol → H+ + Glycerol 3-phosphate + ADP  (cytoplasm)
   Genes: G_OMG90853__46__1 or G_OMG80366__46__1

24. Glycerol-3-phosphatase, EC 3.1.3.2, 3.1.3.21
   Glycerol 3-phosphate + H2O → Phosphate + Glycerol  (cytoplasm)
   Genes: G_OMG86496__46__1

25. Glycerol dehydrogenase, EC 1.1.1.6
   NAD+ + Glycerol → H+ + Dihydroxyacetone + NADH  (cytoplasm)
   Genes: G_OMG84928__46__1

26. Propanoyl-CoA: succinate CoA-transferase, EC 2.8.3.1
   Propanoyl-CoA + Succinate → Propionate (n-C3:0) + Succinyl-CoA  (cytoplasm)
   Genes: G_OMG83081__46__1

27. Acetate-CoA ligase (ADP-forming), EC 6.2.1.13
   ATP + Propionate (n-C3:0) + CoA → ADP + Phosphate + Propanoyl-CoA  (cytoplasm)
   Genes: G_OMG85657__46__1 or G_OMG85654__46__1

28. Phosphate acetyltransferase, EC 2.3.1.8, 2.3.1.222
   Phosphate + Propanoyl-CoA → Propanoyl phosphate + CoA  (cytoplasm)
   Genes: G_OMG76862__46__1 or G_OMG91657__46__1

29. Propionate kinase, EC 2.7.2.15
   Propanoyl phosphate + ADP ⇌ ATP + Propionate (n-C3:0)  (cytoplasm)
   Genes: G_OMG92109__46__1

30. Propanoyl-CoA:NADP+ 2-oxidoreductase, EC 1.3.1.-, 1.3.1.84
   Propanoyl-CoA + NADP+ ⇌ H+ + NADPH + Propenoyl-CoA  (cytoplasm)
   Genes: G_OMG91587__46__1

31. 2-methylcitrate synthase, EC 2.3.3.5
   Propanoyl-CoA + H2O + Oxaloacetate → H+ + 2-Methylcitrate + CoA  (cytoplasm)
   Genes: G_OMG85693__46__1

32. 2-methylcitrate dehydratase, EC 4.2.1.79
   2-Methylcitrate → Cis-2-Methylaconitate + H2O  (cytoplasm)
   Genes: G_OMG85692__46__1

33. 2-methylisocitrate dehydratase, EC 4.2.1.99
   Cis-2-Methylaconitate + H2O ⇌ Methylisocitrate  (cytoplasm)
   Genes: G_OMG85692__46__1 or G_OMG92010__46__1 or G_OMG92010__46__1

34. D-mannonate hydrolyase, EC 4.2.1.8
   D-Mannonate → 2-Dehydro-3-deoxy-D-gluconate + H2O  (cytoplasm)
   Genes: G_OMG90884__46__1

35. 2-dehydro-3-deoxygluconokinase, EC 2.7.1.45, 2.7.1.178
   2-Dehydro-3-deoxy-D-gluconate + ATP → H+ + ADP + 2-Dehydro-3-deoxy-D-gluconate 6-phosphate  (cytoplasm)
   Genes: G_OMG89555__46__1

36. Phosphomannomutase, EC 5.4.2.8
   D-Mannose 1-phosphate ⇌ D-Mannose 6-phosphate  (cytoplasm)
   Genes: G_OMG86548__46__1 or G_OMG91925__46__1

37. Mannose-6-phosphate isomerase, EC 5.3.1.8
   D-Mannose 6-phosphate ⇌ D-Fructose 6-phosphate  (cytoplasm)
   Genes: G_OMG81748__46__1 or G_OMG86544__46__1

38. Sorbitol-6-phosphate dehydrogenase, EC 1.1.1.140
   NAD+ + D-Sorbitol 6-phosphate ⇌ H+ + D-Fructose 6-phosphate + NADH  (cytoplasm)
   Genes: G_OMG84931__46__1

39. Allulose 6-phosphate epimerase, EC 5.1.3.-
   Allulose 6-phosphate ⇌ D-Fructose 6-phosphate  (cytoplasm)
   Genes: G_OMG91022__46__1

40. D-fructose 6-phosphate phosphatase
   H2O + D-Fructose 6-phosphate → D-Fructose + Phosphate  (cytoplasm)
   Genes: G_OMG76943__46__1

41. Xylose isomerase, EC 5.3.1.5
   D-Glucose ⇌ D-Fructose  (cytoplasm)

42. Hexokinase (D-fructose:ATP), EC 2.7.1.1, 2.7.1.4
   D-Fructose + ATP → H+ + ADP + D-Fructose 6-phosphate  (cytoplasm)

43. Mannose 6-phosphate phosphatase
   H2O + D-Mannose 6-phosphate → Phosphate + D-Mannose  (cytoplasm)
   Genes: G_OMG76943__46__1

44. UDPglucose 4-epimerase, EC 5.1.3.2
   UDPglucose ⇌ UDPgalactose  (cytoplasm)
   Genes: G_OMG86550__46__1 or G_OMG91916__46__1 or G_OMG88070__46__1

45. Phosphoglycolate phosphatase, EC 3.1.3.18
   2-Phosphoglycolate + H2O → Glycolate + Phosphate  (cytoplasm)
   Genes: G_OMG91023__46__1

46. Glycolate oxidase
   Glycolate + 2-Demethylmenaquinone 8 → Glyoxylate + 2-Demethylmenaquinol 8  (cytoplasm)
   Genes: G_OMG85928__46__1 and G_OMG85926__46__1 and G_OMG85927__46__1

47. Glycolate oxidase
   Glycolate + Ubiquinone-8 → Glyoxylate + Ubiquinol-8  (cytoplasm)
   Genes: G_OMG85928__46__1 and G_OMG85926__46__1 and G_OMG85927__46__1

48. Adenosine hydrolase, EC 3.2.2.8, 3.2.2.7, 3.2.2.1
   Adenosine + H2O → D-Ribose + Adenine  (cytoplasm)
   Genes: G_OMG76408__46__1

49. Phosphoglucomutase, EC 5.4.2.2, 5.4.2.8, 5.4.2.5
   D-Glucose 1-phosphate ⇌ D-Glucose 6-phosphate  (cytoplasm)
   Genes: G_OMG86548__46__1 or G_OMG91925__46__1

50. Fructose-1-phosphate kinase, EC 2.7.1.56
   D-Fructose 1-phosphate + ATP → H+ + ADP + D-Fructose 1,6-bisphosphate  (cytoplasm)

51. Trehalose-phosphatase, EC 3.1.3.12
   H2O + Alpha,alpha'-Trehalose 6-phosphate → Phosphate + Trehalose  (cytoplasm)
   Genes: G_OMG92109__46__1

52. 2,5-diketo-D-gluconate reductase
   H+ + 2,5-diketo-D-gluconate + NADPH → 2-Dehydro-L-gulonate + NADP+  (cytoplasm)
   Genes: G_OMG91765__46__1 or G_OMG81762__46__1

53. 2-Dehydro-L-gulonate reductase to gluconate (NADPH)
   H+ + 2-Dehydro-L-gulonate + NADPH → D-Gluconate + NADP+  (cytoplasm)
   Genes: G_OMG75719__46__1

54. Gluconokinase, EC 2.7.1.12
   ATP + D-Gluconate → H+ + ADP + 6-Phospho-D-gluconate  (cytoplasm)

55. 5-keto-D-gluconate 5-reductase
   NAD+ + D-Gluconate ⇌ H+ + 5-Dehydro-D-gluconate + NADH  (cytoplasm)
   Genes: G_OMG90481__46__1 or G_OMG89957__46__1

56. 5-dehydro-D-gluconate reductase, EC 1.1.1.69
   H+ + 5-Dehydro-D-gluconate + NADPH → D-Gluconate + NADP+  (cytoplasm)
   Genes: G_OMG90481__46__1

57. L-indonate 5-dehydrogenase (NADP), EC 1.1.1.264
   H+ + 5-Dehydro-D-gluconate + NADPH → L-Idonate + NADP+  (cytoplasm)
   Genes: G_OMG90888__46__1

58. L-idonate 5-dehydrogenase, EC 1.1.1.264, 1.1.1.366
   H+ + 5-Dehydro-D-gluconate + NADH ⇌ L-Idonate + NAD+  (cytoplasm)
   Genes: G_OMG90888__46__1

59. 2-Dehydro-L-gulonate reductase to gluconate (NADH)
   H+ + 2-Dehydro-L-gulonate + NADH → NAD+ + D-Gluconate  (cytoplasm)
   Genes: G_OMG75719__46__1

60. 2-dehydro-L-gulonate reductase (NADPH)
   H+ + 2-Dehydro-L-gulonate + NADPH → L-Idonate + NADP+  (cytoplasm)
   Genes: G_OMG75719__46__1

61. 2-dehydro-L-gulonate reductase (NADH)
   H+ + 2-Dehydro-L-gulonate + NADH → L-Idonate + NAD+  (cytoplasm)
   Genes: G_OMG75719__46__1

62. L-arabinose isomerase, EC 5.3.1.4, 5.3.1.5
   L-Arabinose ⇌ L-Ribulose  (cytoplasm)

63. L-ribulokinase (L-ribulose), EC 2.7.1.16
   ATP + L-Ribulose → H+ + ADP + L-Ribulose 5-phosphate  (cytoplasm)

64. L-ribulose-phosphate 4-epimerase, EC 5.1.3.4
   L-Ribulose 5-phosphate ⇌ D-Xylulose 5-phosphate  (cytoplasm)
   Genes: G_OMG81902__46__1

65. L-ascorbate 6-phosphate lactonase, EC 3.1.1.-
   L-ascorbate-6-phosphate + H2O → 3-keto-L-gulonate-6-phosphate + H+  (cytoplasm)

66. 3-keto-L-gulonate 6-phosphate decarboxylase, EC 4.1.1.85
   3-keto-L-gulonate-6-phosphate + H+ → L-Xylulose 5-phosphate + CO2  (cytoplasm)

67. L-xylulose 5-phosphate 3-epimerase, EC 5.-.-.-, 5.1.3.22
   L-Xylulose 5-phosphate → L-Ribulose 5-phosphate  (cytoplasm)

68. 2-hydroxy-6-ketonona-2,4-dienedioic acid hydrolase, EC 3.7.1.14
   H2O + 2-Hydroxy-6-oxonona-2,4-diene-1,9-dioate → H+ + Succinate + 2-Oxopent-4-enoate  (cytoplasm)
   Genes: G_OMG76386__46__1

69. 2-oxopent-4-enoate hydratase, EC 4.2.1.80
   H2O + 2-Oxopent-4-enoate → 4-Hydroxy-2-oxopentanoate  (cytoplasm)
   Genes: G_OMG77386__46__1 or G_OMG80166__46__1

70. 2-O-alpha-mannosyl-6-phosphate-D-glycerate hydrolase, EC 3.2.1.170
   2(alpha-D-Mannosyl-6-phosphate)-D-glycerate + H2O → (R)-Glycerate + D-Mannose 6-phosphate  (cytoplasm)
   Genes: G_OMG91875__46__1

71. Tartronate semialdehyde reductase, EC 1.1.1.60
   H+ + 2-Hydroxy-3-oxopropanoate + NADH ⇌ NAD+ + (R)-Glycerate  (cytoplasm)
   Genes: G_OMG90251__46__1

72. N-acetylmannosamine 6-phosphate epimerase, EC 5.1.3.9
   N-Acetyl-D-mannosamine 6-phosphate ⇌ N-Acetyl-D-glucosamine 6-phosphate  (cytoplasm)
   Genes: G_OMG90962__46__1

73. N-acetylglucosamine-6-phosphate deacetylase, EC 3.5.1.25
   N-Acetyl-D-glucosamine 6-phosphate + H2O → Acetate + D-Glucosamine 6-phosphate  (cytoplasm)

74. Glucosamine-6-phosphate deaminase, EC 3.5.99.6
   H2O + D-Glucosamine 6-phosphate → Ammonium + D-Fructose 6-phosphate  (cytoplasm)

75. Taurine dioxygenase, EC 1.14.11.17
   2-Oxoglutarate + O2 + Taurine → H+ + Sulfite + Aminoacetaldehyde + Succinate + CO2  (cytoplasm)
   Genes: G_OMG90413__46__1

76. Maltodextrin glucosidase (maltotriose), EC 3.2.1.20
   H2O + Maltotriose → Maltose + D-Glucose  (cytoplasm)
   Genes: G_OMG84455__46__1

77. D-glucose O-acetyltransferase, EC 2.3.1.79
   Acetyl-CoA + D-Glucose ⇌ 6-Acetyl-D-glucose + CoA  (cytoplasm)
   Genes: G_OMG78894__46__1

78. Maltose O-acetyltransferase, EC 2.3.1.79
   Acetyl-CoA + Maltose ⇌ Acetyl-maltose + CoA  (cytoplasm)
   Genes: G_OMG78894__46__1

79. Amylomaltase (maltohexaose), EC 2.4.1.25
   Maltose + Maltohexaose → D-Glucose + Maltoheptaose  (cytoplasm)
   Genes: G_OMG89399__46__1

80. Maltodextrin glucosidase (maltoheptaose), EC 3.2.1.20
   H2O + Maltoheptaose → D-Glucose + Maltohexaose  (cytoplasm)
   Genes: G_OMG84455__46__1

81. Maltodextrin glucosidase (maltohexaose), EC 3.2.1.20
   Maltohexaose + H2O → D-Glucose + Maltopentaose  (cytoplasm)
   Genes: G_OMG84455__46__1

82. Maltodextrin glucosidase (maltopentaose), EC 3.2.1.20, 3.2.1.74
   Maltopentaose + H2O → D-Glucose + Maltotetraose  (cytoplasm)
   Genes: G_OMG84455__46__1

83. Amylomaltase (maltotetraose), EC 2.4.1.25
   Maltose + Maltotetraose → D-Glucose + Maltopentaose  (cytoplasm)
   Genes: G_OMG89399__46__1

84. Amylomaltase (maltopentaose), EC 2.4.1.25
   Maltose + Maltopentaose → D-Glucose + Maltohexaose  (cytoplasm)
   Genes: G_OMG89399__46__1

85. Amylomaltase (maltotriose), EC 2.4.1.25
   Maltose + Maltotriose → D-Glucose + Maltotetraose  (cytoplasm)
   Genes: G_OMG89399__46__1

86. N-Acetylneuraminate lyase, EC 4.1.3.3
   N-Acetylneuraminate → N-Acetyl-D-mannosamine + Pyruvate  (cytoplasm)
   Genes: G_OMG87615__46__1

87. Malate decarboxylating oxidoreductase (decarboxylating), EC 1.1.1.83
   NAD+ + D-Malate → Pyruvate + NADH + CO2  (cytoplasm)
   Genes: G_OMG89122__46__1

88. Ribose 1-phosphokinase
   Alpha-D-Ribose 1-phosphate + ATP → H+ + D-Ribose 1,5-bisphosphate + ADP  (cytoplasm)

89. 3-keto-L-gulonate kinase, EC 2.7.1.53
   ATP + 3-Dehydro-L-gulonate → 3-keto-L-gulonate-6-phosphate + H+ + ADP  (cytoplasm)
   Genes: G_OMG90853__46__1

90. Allose kinase, EC 2.7.1.55
   D-Allose + ATP → H+ + ADP + D-Allose 6-phosphate  (cytoplasm)
   Genes: G_OMG84440__46__1

91. Allose 6-phosphate isomerase, EC 5.3.1.6
   D-Allose 6-phosphate ⇌ Allulose 6-phosphate  (cytoplasm)
   Genes: G_OMG83521__46__1

92. Methylmalonyl-CoA decarboxylase, EC 4.1.1.9, 4.1.1.41
   H+ + (S)-Methylmalonyl-CoA → Propanoyl-CoA + CO2  (cytoplasm)
   Genes: G_OMG83882__46__1

93. Glycerol 2-phosphate phosphatase (periplasmic), EC 3.1.3.19
   H2O + Glycerol 2-phosphate → Glycerol + Phosphate  (periplasm)
   Genes: G_OMG85849__46__1

94. Aldehyde dehydrogenase (propanal, NADP)
   NADP+ + H2O + Propanal → 2 H+ + Propionate (n-C3:0) + NADPH  (cytoplasm)
   Genes: G_OMG89361__46__1 or G_OMG91857__46__1 or G_OMG91028__46__1 or G_OMG91028__46__1 or G_OMG91028__46__1 or G_OMG85805__46__1 or G_OMG81704__46__1 or G_OMG81955__46__1 or G_OMG88071__46__1 or G_OMG90380__46__1

95. 2-Oxobutanoate formate lyase, EC 2.3.1.54
   2-Oxobutanoate + CoA → Propanoyl-CoA + Formate  (cytoplasm)

96. Formyl-CoA Transferase, EC 2.8.3.16
   Oxalate + Formyl-CoA(4-) ⇌ Oxalyl-CoA + Formate  (cytoplasm)
   Genes: G_OMG90959__46__1

97. Oxalyl-CoA decarboxylase, EC 4.1.1.8
   H+ + Oxalyl-CoA → Formyl-CoA(4-) + CO2  (cytoplasm)
   Genes: G_OMG84467__46__1

98. 6-phospho-beta-glucosidase
   6-Phospho-beta-D-glucosyl-(1,4)-D-glucose + H2O → D-Glucose + D-Glucose 6-phosphate  (cytoplasm)

99. L-galactonate oxidoreductase, EC 1.1.1.
   NAD+ + L-Galactonate → H+ + D-Tagaturonate + NADH  (cytoplasm)
   Genes: G_OMG91587__46__1 or G_OMG90888__46__1 or G_OMG78730__46__1

100. L-xylulokinase, EC 2.7.1.53
   ATP + L-Xylulose → H+ + L-Xylulose 5-phosphate + ADP  (cytoplasm)
   Genes: G_OMG90853__46__1

101. 3,5-cyclic-nucleotide phosphodiesterase
   Cyclic diguanosine monophosphate + H2O → H+ + 5-Phosphoguanylyl(3->5)guanosine  (cytoplasm)
   Genes: G_OMG91972__46__1 or G_OMG81884__46__1 or G_OMG91716__46__1 or G_OMG90820__46__1

102. D-xylonate dehydratase
   D-Xylonate ⇌ H2O + 2-dehydro-3-deoxy-D-arabinonate  (cytoplasm)
   Genes: G_OMG90259__46__1

103. 1-O-Methyl-Beta-D-glucuronidase
   1-O-methyl-Beta-D-glucuronate + H2O → D-Glucuronate + Methanol  (cytoplasm)

104. Glucuronate isomerase (D-glucuronate), EC 5.3.1.12
   D-Glucuronate ⇌ D-Fructuronate  (cytoplasm)

105. Mannonate oxidoreductase, EC 1.1.1.57
   NAD+ + D-Mannonate ⇌ H+ + D-Fructuronate + NADH  (cytoplasm)
   Genes: G_OMG90883__46__1 or G_OMG91865__46__1

106. Myo-Inositol:oxygen oxidoreductase, EC 1.13.99.1
   O2 + Myo-Inositol ⇌ H+ + D-Glucuronate + H2O  (cytoplasm)

107. Glycerol-2-phosphate phosphatase, EC 3.1.3.19
   Glycerol 2-phosphate + H2O → Phosphate + Glycerol  (cytoplasm)
   Genes: G_OMG81044__46__1

108. 7-?-hydroxysteroid dehydrogenase
   NAD+ + Cholate c → H+ + 3?,12?-dihydroxy-7-oxo-5?-cholan-24-oate + NADH  (cytoplasm)
   Genes: G_OMG76409__46__1

109. Chito-oligosaccharide mono-deacetylase
   Diacetylchitobiose-6-phosphate + H2O → Acetate + N-monoacetylchitobiose 6'-phosphate  (cytoplasm)
   Genes: G_OMG85708__46__1

110. NADPH-dependent curcumin reductase
   H+ + Curcumin + NADPH → NADP+ + Dihydrocurcumin  (cytoplasm)
   Genes: G_OMG78907__46__1

111. NADPH-dependent dihydrocurcumin reductase
   H+ + NADPH + Dihydrocurcumin → NADP+ + Tetrahydrocurcumin  (cytoplasm)
   Genes: G_OMG78907__46__1

112. 3-Methylbutanoyl-CoA:(acceptor) 2,3-oxidoreductase, EC 1.3.8.4, 1.3.8.7, 1.3.99.10
   FAD + Isovaleryl-CoA → FADH2 + 3-Methylbut-2-enoyl-CoA  (cytoplasm)
   Genes: G_OMG90527__46__1

113. 2-hydroxy-6-ketononotrienedioate hydrolase, EC 3.7.1.14
   H2O + 2-hydroxy-6-ketononatrienedioate → H+ + Fumarate + 2-Oxopent-4-enoate  (cytoplasm)

114. 2-hydroxyethyldisulfide reductase
   2 Reduced glutathione + 2-hydroxyethyldisulfide → 2 Mercaptoethanol + Oxidized glutathione  (cytoplasm)
   Genes: G_OMG78934__46__1

115. 3-phosphohydroxypyruvate phosphatase
   H2O + 3-Phosphohydroxypyruvate → Phosphate + Hydroxypyruvate  (cytoplasm)
   Genes: G_OMG85796__46__1

116. Hydroxypyruvate reductase (NADPH), EC 1.1.1.79, 1.1.1.81
   H+ + Hydroxypyruvate + NADPH → NADP+ + (R)-Glycerate  (cytoplasm)
   Genes: G_OMG90450__46__1 or G_OMG91018__46__1 or G_OMG90926__46__1 or G_OMG90911__46__1 or G_OMG90248__46__1 or G_OMG81841__46__1 or G_OMG79471__46__1 or G_OMG75719__46__1 or G_OMG80176__46__1 or G_OMG80347__46__1

117. Hydroxypyruvate reductase (NADH), EC 1.1.1.26, 1.1.1.29, 1.1.1.81
   H+ + Hydroxypyruvate + NADH → NAD+ + (R)-Glycerate  (cytoplasm)
   Genes: G_OMG90450__46__1 or G_OMG91018__46__1 or G_OMG90926__46__1 or G_OMG90911__46__1 or G_OMG90248__46__1 or G_OMG81841__46__1 or G_OMG79471__46__1 or G_OMG75719__46__1 or G_OMG80176__46__1 or G_OMG80347__46__1

118. Hydroxypyruvate isomerase, EC 5.3.1.22
   Hydroxypyruvate ⇌ 2-Hydroxy-3-oxopropanoate  (cytoplasm)
   Genes: G_OMG76345__46__1 or G_OMG76345__46__1

119. 2-hydroxycyclohepta-1,4,6-triene-1-carboxyl-CoA thioesterase
   2-hydroxycyclohepta-1,4,6-triene-1-carboxyl-CoA + H2O → 2-hydroxycyclohepta-1,4,6-triene-1-carboxylate + CoA  (cytoplasm)
   Genes: G_OMG85685__46__1

120. 1,3-propanediol dehydrogenase
   H+ + 3-Hydroxypropanal + NADPH ⇌ 1,3-Propanediol + NADP+  (cytoplasm)
   Genes: G_OMG86481__46__1 or G_OMG81228__46__1

121. Galactonate dehydratase, EC 4.2.1.140, 4.2.1.6
   D-Galactonate → H2O + 2-Dehydro-3-deoxy-D-galactonate  (cytoplasm)
   Genes: G_OMG88081__46__1

122. 2-dehydro-3-deoxygalactonokinase, EC 2.7.1.58, 2.7.1.178
   ATP + 2-Dehydro-3-deoxy-D-galactonate → H+ + ADP + 2-Dehydro-3-deoxy-D-galactonate 6-phosphate  (cytoplasm)
   Genes: G_OMG88079__46__1

123. UDPglucose pyrophosphohydrolase, EC 3.6.1.8, 3.6.1.45, 3.6.1.9
   H2O + UDPglucose → 2 H+ + D-Glucose 1-phosphate + UMP  (periplasm)
   Genes: G_OMG78990__46__1

124. 2,5-diketo-D-gluconate reductase (NADH)
   H+ + 2,5-diketo-D-gluconate + NADH → NAD+ + 5-Dehydro-D-gluconate  (cytoplasm)
   Genes: G_OMG75719__46__1

125. Galactarate dehydratase, EC 4.2.1.42
   D-Galactarate → 5-Dehydro-4-deoxy-D-glucarate + H2O  (cytoplasm)
   Genes: G_OMG77323__46__1

126. 5-dehydro-4-deoxyglucarate aldolase, EC 4.1.2.20
   5-Dehydro-4-deoxy-D-glucarate → 2-Hydroxy-3-oxopropanoate + Pyruvate  (cytoplasm)
   Genes: G_OMG80183__46__1

127. 2,5-diketo-D-gluconate reductase (NADPH), EC 1.1.1.215
   H+ + 2,5-diketo-D-gluconate + NADPH → NADP+ + 5-Dehydro-D-gluconate  (cytoplasm)
   Genes: G_OMG75719__46__1

128. Galactitol-1-phosphate dehydrogenase, EC 1.1.1.251
   NAD+ + Galactitol 1-phosphate ⇌ H+ + D-Tagatose 6-phosphate + NADH  (cytoplasm)
   Genes: G_OMG90888__46__1

129. Altronate hydrolase, EC 4.2.1.7
   D-Altronate → 2-Dehydro-3-deoxy-D-gluconate + H2O  (cytoplasm)
   Genes: G_OMG77323__46__1

130. 2 deoxyglucose 6 phosphatase, EC 3.1.3.68
   2 Deoxy D glucose 6 phosphate + H2O → Phosphate + 2 Deoxy D glucose  (cytoplasm)
   Genes: G_OMG76943__46__1

131. Erythrose-4-phosphate phosphatase
   D-Erythrose 4-phosphate + H2O → Phosphate + D-erythrose  (cytoplasm)
   Genes: G_OMG76943__46__1

132. Ribulose-5-Phosphate Phosphatase
   D-Ribulose 5-phosphate + H2O → D-Ribulose + Phosphate  (cytoplasm)
   Genes: G_OMG76943__46__1

133. D-fructose 1-phosphate phosphatase
   D-Fructose 1-phosphate + H2O → D-Fructose + Phosphate  (cytoplasm)
   Genes: G_OMG76943__46__1

134. 3-sulfolactaldehyde reductase
   Sulpholactaldehyde + H+ + NADH → NAD+ + 2,3-Dihydroxypropane-1-sulfonate  (cytoplasm)
   Genes: G_OMG78956__46__1

135. Hydroxyphenylacetyl-CoA thioesterase
   3,4-dihydroxyphenylacetyl-CoA + H2O → H+ + 3-4-Dihydroxyphenylacetate + CoA  (cytoplasm)
   Genes: G_OMG85807__46__1

136. Aldehyde dehydrogenase (phenylacetaldehyde, NAD), EC 1.2.1.5, 1.2.1.39
   NAD+ + Phenylacetaldehyde + H2O ⇌ 2 H+ + Phenylacetic acid + NADH  (cytoplasm)
   Genes: G_OMG89131__46__1

137. Phenylacetate-CoA ligase, EC 6.2.1.30
   Phenylacetic acid + ATP + CoA → Phenylacetyl-CoA + Diphosphate + AMP  (cytoplasm)
   Genes: G_OMG85808__46__1

138. Ring 1,2-phenylacetyl-CoA epoxidase (NADPH)
   H+ + Phenylacetyl-CoA + O2 + NADPH → NADP+ + H2O + Ring 1,2-epoxyphenylacetyl-CoA  (cytoplasm)
   Genes: G_OMG85801__46__1

139. Ring 1,2-epoxyphenylacetyl-CoA isomerase (oxepin-CoA forming)
   Ring 1,2-epoxyphenylacetyl-CoA ⇌ 2-oxepin-2(3H)-ylideneacetyl-CoA  (cytoplasm)
   Genes: G_OMG85806__46__1

140. Oxepin-CoA hydrolase/ 3-oxo-5,6-dehydrosuberyl-CoA semialdehyde dehydrogenase (NADP+)
   NADP+ + 2 H2O + 2-oxepin-2(3H)-ylideneacetyl-CoA → 2 H+ + 3-oxo-5,6-dehydrosuberyl-CoA + NADPH  (cytoplasm)
   Genes: G_OMG86554__46__1

141. 3-oxo-5,6-dehydrosuberyl-CoA thiolase, EC 2.3.1.223
   3-oxo-5,6-dehydrosuberyl-CoA + CoA → Acetyl-CoA + 2,3-dehydroadipyl-CoA  (cytoplasm)
   Genes: G_OMG85806__46__1 and G_OMG80201__46__1

142. 2,3-dehydroadipyl-CoA hydratase, EC 4.2.1.17
   H2O + 2,3-dehydroadipyl-CoA ⇌ (3S)-3-Hydroxyadipyl-CoA  (cytoplasm)
   Genes: G_OMG90964__46__1 or G_OMG90963__46__1 or G_OMG90817__46__1 or G_OMG84593__46__1 or G_OMG84578__46__1 or G_OMG81891__46__1 or G_OMG77456__46__1 or G_OMG83697__46__1 or G_OMG80300__46__1 or G_OMG86528__46__1 or G_OMG86511__46__1 or G_OMG91577__46__1

143. 3-hydroxyadipyl-CoA dehydrogenase (NAD+), EC 1.1.1.35, 1.1.1.157
   NAD+ + (3S)-3-Hydroxyadipyl-CoA ⇌ H+ + 3-Oxoadipyl-CoA + NADH  (cytoplasm)
   Genes: G_OMG84930__46__1 or G_OMG76394__46__1 or G_OMG90958__46__1 or G_OMG81880__46__1 or G_OMG86526__46__1 or G_OMG83923__46__1

144. Acetyl-CoA:acetoacetyl-CoA transferase, EC 2.8.3.9, 2.8.3.8
   Acetyl-CoA + Acetoacetate → Acetate + Acetoacetyl-CoA  (cytoplasm)
   Genes: G_OMG85666__46__1 and G_OMG85667__46__1

145. Acetyl-CoA:butyrate-CoA transferase, EC 2.8.3.8
   Acetyl-CoA + Butyrate (n-C4:0) → Acetate + Butanoyl-CoA  (cytoplasm)
   Genes: G_OMG85666__46__1 and G_OMG85667__46__1

146. Acetyl-CoA:hexanoate-CoA transferase, EC 2.8.3.8
   Acetyl-CoA + Hexanoate (n-C6:0) → Acetate + Hexanoyl-CoA (n-C6:0CoA)  (cytoplasm)
   Genes: G_OMG85666__46__1 and G_OMG85667__46__1

147. Phenylacetyl-CoA thioesterase
   Phenylacetyl-CoA + H2O → H+ + Phenylacetic acid + CoA  (cytoplasm)
   Genes: G_OMG85807__46__1

148. Phenylhydantoinase
   Phenylhydantoin + H2O → Phenylureidoacetic acid  (cytoplasm)
   Genes: G_OMG92003__46__1

149. 3-Hydroxypropanal Dehydrogenase
   NAD+ + 3-Hydroxypropanal + H2O → 2 H+ + NADH + 3-Hydroxypropanoate  (cytoplasm)
   Genes: G_OMG81704__46__1

150. ?-D-ribose 1-methylphosphonate 5-triphosphate synthase
   Methylphosphonic acid + ATP → ?-D-ribose-1-methylphosphonate-5-triphosphate + Adenine  (cytoplasm)
   Genes: G_OMG91629__46__1

151. RPnTP hydrolase
   ?-D-ribose-1-methylphosphonate-5-triphosphate + H2O → H+ + ?-D-ribose-1-methylphosphonate 5-phosphate + Diphosphate  (cytoplasm)
   Genes: G_OMG91625__46__1

152. Carbon-phosphorous lyase
   ?-D-ribose-1-methylphosphonate 5-phosphate → 5-phospho-?-D-ribose 1,2-cyclic phosphate + Methane  (cytoplasm)
   Genes: G_OMG91628__46__1

153. 3-hydroxycinnamate hydroxylase, EC 1.14.13.127
   H+ + O2 + 3-hydroxycinnamic acid + NADH → 2,3-dihydroxicinnamic acid + NAD+ + H2O  (cytoplasm)
   Genes: G_OMG84610__46__1

154. 3-(3-hydroxy-phenyl)propionate hydroxylase, EC 1.14.13.127
   H+ + O2 + 3-(3-hydroxy-phenyl)propionate + NADH → 3-(2,3-Dihydroxyphenyl)propanoate + NAD+ + H2O  (cytoplasm)
   Genes: G_OMG84610__46__1

155. L-rhamnonate dehydratase
   L-rhamnonate ⇌ 2-dehydro-3-deoxy-L-rhamnonate + H2O  (cytoplasm)
   Genes: G_OMG87529__46__1

156. UDP-D-glucuronate pyrophosphohydrolase (periplasm)
   H2O + UDP-D-glucuronate → 2 H+ + D-Glucuronate 1-phosphate + UMP  (periplasm)
   Genes: G_OMG91096__46__1

157. UDP-N-acetyl-D-galactosamine pyrophosphohydrolase (periplasm), EC 3.6.1.45
   H2O + UDP-N-acetyl-D-galactosamine → 2 H+ + N-Acetyl-D-galactosamine 1-phosphate + UMP  (periplasm)
   Genes: G_OMG91096__46__1

158. UDP-N-acetyl-D-glucosamine pyrophosphohydrolase (periplasm), EC 3.6.1.45
   H2O + UDP-N-acetyl-D-glucosamine → 2 H+ + N-Acetyl-D-glucosamine 1-phosphate + UMP  (periplasm)
   Genes: G_OMG91096__46__1

159. UDPgalactose pyrophosphohydrolase, EC 3.6.1.45
   H2O + UDPgalactose → Alpha-D-Galactose 1-phosphate + 2 H+ + UMP  (periplasm)
   Genes: G_OMG91096__46__1

160. D(-)-tartrate dehydratase, EC 4.2.1.81
   D-tartrate → H2O + Oxaloacetate  (cytoplasm)
   Genes: G_OMG84592__46__1

161. Propane-1,2-diol:NADP+ 1-oxidoreductase, EC 1.1.1
   H+ + NADPH + D-Lactaldehyde → (R)-Propane-1,2-diol + NADP+  (cytoplasm)
   Genes: G_OMG89361__46__1

162. Cinnamate dioxygenase, EC 1.14.12.19
   H+ + O2 + Trans-Cinnamate + NADH → NAD+ + Cis-3-(3-carboxyethenyl)-3,5-cyclohexadiene-1,2-diol  (cytoplasm)
   Genes: G_OMG89547__46__1 and G_OMG80473__46__1 and G_OMG77388__46__1

163. 2,3-dihydroxycinnamate dehydrogenase, EC 1.3.1.87
   NAD+ + Cis-3-(3-carboxyethenyl)-3,5-cyclohexadiene-1,2-diol → H+ + 2,3-dihydroxicinnamic acid + NADH  (cytoplasm)
   Genes: G_OMG76409__46__1

164. Phenylpropanoate Dioxygenase, EC 1.14.12.19
   H+ + O2 + Phenylpropanoate + NADH → NAD+ + Cis-3-(3-carboxyethyl)-3,5-cyclohexadiene-1,2-diol  (cytoplasm)
   Genes: G_OMG89547__46__1 and G_OMG80473__46__1 and G_OMG77388__46__1

165. 2,3-dihydroxyphenylpropionate dehydrogenase, EC 1.3.1.87
   NAD+ + Cis-3-(3-carboxyethyl)-3,5-cyclohexadiene-1,2-diol → H+ + 3-(2,3-Dihydroxyphenyl)propanoate + NADH  (cytoplasm)
   Genes: G_OMG76409__46__1

166. Gamma-glutamyl-gamma-aminobutyric acid hydrolase, EC 3.5.1.94
   Gamma-glutamyl-gamma aminobutyric acid + H2O → L-Glutamate + 4-Aminobutanoate  (cytoplasm)

167. Gamma glutamyl putrescine synthase, EC 6.3.1.11
   ATP + L-Glutamate + Putrescine → H+ + ADP + Phosphate + Gamma-glutamyl-putrescine  (cytoplasm)
   Genes: G_OMG90381__46__1

168. Gamma glutamyl putrescine oxidase
   O2 + Gamma-glutamyl-putrescine + H2O → Ammonium + Hydrogen peroxide + Gamma-glutamyl-gamma-butyraldehyde  (cytoplasm)
   Genes: G_OMG87536__46__1

169. Gamma-glutamyl-gamma aminobutyric acid dehydrogenase, EC 1.2.1.-
   NADP+ + H2O + Gamma-glutamyl-gamma-butyraldehyde ⇌ Gamma-glutamyl-gamma aminobutyric acid + 2 H+ + NADPH  (cytoplasm)
   Genes: G_OMG87532__46__1 or G_OMG91028__46__1 or G_OMG91028__46__1 or G_OMG91028__46__1 or G_OMG85805__46__1 or G_OMG81704__46__1 or G_OMG88071__46__1 or G_OMG90380__46__1